Pentose and glucuronate interconversions in Lactiplantibacillus plantarum
Subsystem of Lactobacillus plantarum strain 8 RA-3 (Tjmoutinho/Lactobacillus), a genome-scale metabolic model of Lactiplantibacillus plantarum. It holds 13 reactions and 18 genes.
The model file names no subsystems; reactions are grouped by the subsystem or pathway that their identifiers have in BiGG, VMH, KEGG or MetaCyc, so a group may be only a fragment of its pathway.

reaction | equation | compartment | EC | gene rule | PMID
rxn01385_c: Xylitol:NAD+ 2-oxidoreductase (D-xylulose-forming) | NAD + Xylitol <=> NADH + H+ + D-Lyxulose | cytosol | 1.1.1.9 | 1590_._172_._peg_._2254 | -
rxn01044_c: D-xylose aldose-ketose-isomerase | Xylose <=> D-Lyxulose | cytosol | 5.3.1.5 | 1590_._172_._peg_._1206 | -
rxn01114_c: ATP:D-ribulose 5-phosphotransferase | ATP + D-Ribulose <=> ADP + H+ + D-Ribulose5-phosphate | cytosol | 2.7.1.16, 2.7.1.47 | 1590_._172_._peg_._2622 or 1590_._172_._peg_._491 | -
rxn00213_c: UTP:alpha-D-glucose-1-phosphate uridylyltransferase | UTP + Glucose-1-phosphate <=> PPi + UDP-glucose | cytosol | 2.7.7.9 | 1590_._172_._peg_._64 | -
rxn05122_c: rxn05122 | H2O + Digalacturonate <=> 2 D-Galacturonate | cytosol | 3.2.1.67 | 1590_._172_._peg_._832 | -
rxn01124_c: 2-Dehydro-3-deoxy-D-gluconate:NAD+ 5-oxidoreductase | NAD + 2-keto-3-deoxygluconate <=> NADH + H+ + 2,5-Diketo-3-deoxy-D-gluconate | cytosol | 1.1.1.125, 1.1.1.127 | 1590_._172_._peg_._2674 or 1590_._172_._peg_._2674 | -
rxn01390_c: ATP:L-xylulose 1-phosphotransferase | ATP + L-Lyxulose <=> ADP + H+ + L-Xylulose 1-phosphate | cytosol | 2.7.1.5 | 1590_._172_._peg_._2597 | -
rxn01308_c: L-xylulose 1-phosphate glycolaldehyde-lyase (glycerone-phosphate-forming) | L-Xylulose 1-phosphate <=> Glycerone-phosphate + Glycolaldehyde | cytosol | 4.1.2.19 | 1590_._172_._peg_._2627 or 1590_._172_._peg_._3063 | -
rxn01291_c: L-Arabitol:NADP+ 1-oxidoreductase | NADP + L-Lyxitol <=> NADPH + H+ + L-Arabinose | cytosol | 1.1.1.21 | 1590_._172_._peg_._2760 or 1590_._172_._peg_._2830 or 1590_._172_._peg_._513 | -
rxn01292_c: L-Arabinose aldose-ketose-isomerase | L-Arabinose <=> L-Ribulose | cytosol | 5.3.1.4 | 1590_._172_._peg_._2624 or 1590_._172_._peg_._1294 | -
rxn01763_c: ATP:L-ribulose 5-phosphotransferase | ATP + L-Ribulose <=> ADP + H+ + L-ribulose-5-phosphate | cytosol | 2.7.1.16 | 1590_._172_._peg_._2622 | -
rxn04082_c: L-ribulose-5-phosphate 4-epimerase | L-ribulose-5-phosphate <=> D-Xylulose5-phosphate | cytosol | 5.1.3.4 | 1590_._172_._peg_._2623 | -
rxn02321_c: L-ribulose-5-phosphate 3-epimerase | L-ribulose-5-phosphate <=> L-Xylulose 5-phosphate | cytosol | 5.-.-.-, 5.1.3.1, 5.1.3.22 | 1590_._172_._peg_._132 or 1590_._172_._peg_._2686 | -